Glyoxylate and dicarboxylate metabolism in Saccharomyces cerevisiae S288C
Subsystem of The Consensus Genome-Scale Metabolic Model of Yeast (hongzhonglu/digital_cell_course), a genome-scale metabolic model of Saccharomyces cerevisiae S288C. It holds 7 reactions and 3 genes.

1. catalase (r_0255), EC 1.11.1.6
   2 hydrogen peroxide -> 2 H2O + oxygen  (cytoplasm)
   Genes: CTT1
   Evidence: PMID 3536508
   Note: KEGG ID curated (PR #220)

2. formate dehydrogenase (r_0445), EC 1.2.1.2
   formate + NAD -> CO2 + NADH  (cytoplasm)
   Genes: FDH1

3. oxalate:CoA ligase (AMP-forming) (r_4164), EC 6.-.-.-
   ATP + CoA + Oxalate <-> AMP + diphosphate + Oxalyl-CoA  (peroxisome)
   Genes: PCS60
   Note: added after new annotation (PR #142)

4. 2-phosphoglycolate phosphohydrolase (r_4350), EC 3.1.3.18
   H2O + 2-phosphoglycolate -> phosphate + glycolate  (cytoplasm)
   Note: added after the Biolog update (PR #149); rhea:14369;2-phosphoglycolate_P Source

5. 3-oxalomalate glyoxylate-lyase (oxaloacetate-forming) (r_4410), EC 4.1.3.13
   3-oxalomalate(3-) <-> glyoxylate + oxaloacetate  (cytoplasm)
   Note: added after the Biolog update (PR #149); rhea:22032;3-oxalomalate(3-)_C Source

6. seed:rxn00681 (r_4571)
   CoA + H+ + 2-hydroxyglutarate <-> glyoxylate + H2O + propionyl-CoA  (cytoplasm)
   Note: metabolites observed in metabolomics data (PR #156) | model.S(400,3932) curated (PR #222) | model.S(601,3932) curated (PR #222) | model.S(610,3932) curated (PR #222)

7. malate/beta-methylmalate synthase (r_4582), EC 2.3.3.-
   glyoxylate + H2O + propionyl-CoA -> CoA + H+ + (2R,3S)-3-methylmalate  (cytoplasm)
   Note: metabolites observed in metabolomics data (PR #156)

Genes: CTT1, FDH1, PCS60